Streptomycin biosynthesis - Listeria ivanovii subsp. londoniensis WSLC 30151
KEGG pathway lio00521
Organism: Listeria ivanovii subsp. londoniensis WSLC 30151 (Prokaryotes > Bacteria > Bacilli > Listeria)
Projected from a reference pathway through KEGG orthologs, so not all of it need apply to this organism.
Class: Metabolism > Biosynthesis of other secondary metabolites

Reactions:
* D-Glucose 1-phosphate <=> D-Glucose 6-phosphate (R08639, EC 5.4.2.2). Catalysed by phosphoglucomutase: JL53_13265.
* 1D-myo-Inositol 3-phosphate => myo-Inositol. 1D-myo-Inositol 3-phosphate + H2O <=> myo-Inositol + Orthophosphate (R01187, EC 3.1.3.25). Catalysed by myo-inositol-1(or 4)-monophosphatase: JL53_06070.
* D-Glucose => D-Glucose 6-phosphate. ATP + D-Glucose <=> ADP + D-Glucose 6-phosphate (R00299, EC 2.7.1.2). Catalysed by glucokinase: JL53_02805, JL53_07475.
